Organism: Homo sapiens
Category: Metabolite Pathway / Metabolic

## Reactions and transport
1. NADH + Dihydroxyacetone phosphate + Hydrogen Ion => NAD + Glycerol 3-phosphate; enzyme: Glycerol-3-phosphate dehydrogenase [NAD(+)], cytoplasmic (GPD1)
2. Glycerol 3-phosphate + Erucoyl-CoA => Coenzyme A + LPA(22:1(13Z)/0:0); enzyme: Glycerol-3-phosphate acyltransferase 1, mitochondrial (GPAM)
3. LPA(22:1(13Z)/0:0) + Docosanoyl-CoA => Coenzyme A + PA(22:1(13Z)/22:0); enzyme: 1-acyl-sn-glycerol-3-phosphate acyltransferase alpha (AGPAT1)
4. Water + PA(22:1(13Z)/22:0) => DG(22:1(13Z)/22:0/0:0) + Phosphate; enzyme: Phosphatidate phosphatase LPIN1 (LPIN1)
5. gamma-Linolenoyl-CoA + DG(22:1(13Z)/22:0/0:0) => Coenzyme A + TG(22:1(13Z)/22:0/18:3(6Z,9Z,12Z)); enzyme: Diacylglycerol O-acyltransferase 1 (DGAT1)

## Linked pathways
Glycolysis via Dihydroxyacetone phosphate

## Proteins
Glycerol-3-phosphate acyltransferase 1, mitochondrial (GPAM, Q9HCL2); Glycerol-3-phosphate dehydrogenase [NAD(+)], cytoplasmic (GPD1, P21695); 1-acyl-sn-glycerol-3-phosphate acyltransferase alpha (AGPAT1, Q99943); Diacylglycerol O-acyltransferase 1 (DGAT1, O75907); Phosphatidate phosphatase LPIN1 (LPIN1, Q14693)

## Metabolites
Coenzyme A; DG(22:1(13Z)/22:0/0:0); Dihydroxyacetone phosphate; Docosanoyl-CoA; Erucoyl-CoA; Glycerol 3-phosphate; Hydrogen Ion; LPA(22:1(13Z)/0:0); NAD; NADH; PA(22:1(13Z)/22:0); Phosphate; TG(22:1(13Z)/22:0/18:3(6Z,9Z,12Z)); Water; gamma-Linolenoyl-CoA

## Summary
A triglyceride (TG, triacylglycerol, TAG, or triacylglyceride) is an ester derived from glycerol and three fatty acids. Triglycerides are the main constituents of body fat in humans and other animals, as well as vegetable fat. They are also present in the blood to enable the bidirectional transference of adipose fat and blood glucose from the liver, and are a major component of human skin oils. (Wikipedia) De novo biosynthesis of triglycerides is also known as the phosphatidic acid pathway, and it is mainly associated with the liver and adipose tissue. All membrane-localized enzymes are coloured dark green in the image. First, dihydroxyacetone phosphate (or glycerone phosphate) from glycolysis is used by the cytosolic enzyme glycerol-3-phosphate dehydrogenase [NAD(+)] to synthesize sn-glycerol 3-phosphate. Second, the mitochondrial outer membrane enzyme glycerol-3-phosphate acyltransferase esterifies an acyl-group to the sn-1 position of sn-glycerol 3-phosphate to form 1-acyl-sn-glycerol 3-phosphate (lysophosphatidic acid or LPA). The next three steps are localized to the endoplasmic reticulum membrane. The enzyme 1-acyl-sn-glycerol-3-phosphate acyltransferase converts LPA into phosphatidic acid (1,2-diacyl-sn-glycerol 3-phosphate) by esterifying an acyl-group to the sn-2 position of the glycerol backbone. Next, magnesium-dependent phosphatidate phosphatase catalyzes the conversion of phosphatidic acid into diacylglycerol. Last, the enzyme diacylglycerol O-acyltransferase synthesizes triacylglycerol from diacylglycerol and a fatty acyl-CoA.

## References
PMID 18238778, PMID 21873652, PMID 16214399, PMID 8944226, PMID 24549054, PMID 7772607, PMID 14702039, PMID 17974005

Pathway: De Novo Triacylglycerol Biosynthesis TG(22:1(13Z)/22:0/18:3(6Z,9Z,12Z)) (SMP0023472, PW024347)